Pyridoxin (Vitamin B6) Biosynthesis in Vibrio vulnificus YJ016
Subsystem of Vibrio vulnificus YJ016 SEED model (ModelSEED/ProjectNotebooks), a genome-scale metabolic model of Vibrio vulnificus YJ016. It holds 10 reactions and 9 genes.

reaction | equation | compartment | EC | gene rule | PMID
ATP:pyridoxal 5'-phosphotransferase | ATP + Pyridoxal <=> ADP + Pyridoxal phosphate | cytosol | 2.7.1.35 | peg.3393 | -
D-erythrose 4-phosphate:NAD+ oxidoreductase | H2O + NAD + D-Erythrose4-phosphate <=> NADH + 2 H+ + 4-Phosphoerythronate | cytosol | 1.2.1.72 | peg.169 or peg.2927 or peg.5669 | -
4-phospho-D-erythronate:NAD+ 2-oxidoreductase | NAD + 4-Phosphoerythronate <=> NADH + H+ + 2-Oxo-3-hydroxy-4-phosphobutanoate | cytosol | 1.1.1.290 | peg.2496 | -
O-Phospho-4-hydroxy-L-threonine:2-oxoglutarate aminotransferase | 2-Oxoglutarate + 4-(Phosphonooxy)-threonine <=> L-Glutamate + 2-Oxo-3-hydroxy-4-phosphobutanoate | cytosol | 2.6.1.52 | peg.5328 | -
ATP:pyridoxal 5'-phosphotransferase | ATP + PM <=> ADP + Pyridoxamine phosphate | cytosol | 2.7.1.35 | peg.3393 | -
Pyridoxamine-5'-phosphate:oxygen oxidoreductase (deaminating) | H2O + O2 + Pyridoxamine phosphate => NH3 + Pyridoxal phosphate + H2O2 | cytosol | 1.4.3.5 | peg.5609 | -
ATP:pyridoxal 5'-phosphotransferase | ATP + Pyridoxol <=> ADP + Pyridoxine phosphate | cytosol | 2.7.1.35 | peg.3393 | -
Pyridoxine 5-phosphate:oxygen oxidoreductase (deaminating) | O2 + Pyridoxine phosphate => Pyridoxal phosphate + H2O2 | cytosol | 1.4.3.5 | peg.5609 | -
pyridoxine 5'-phosphate synthase | 1-deoxy-D-xylulose5-phosphate + 3-Amino-2-oxopropyl phosphate => 2 H2O + Phosphate + 2 H+ + Pyridoxine phosphate | cytosol | 2.6.99.2 | peg.2896 | -
NAD-dependent threonine 4-phosphate dehydrogenase | NAD + 4-(Phosphonooxy)-threonine <=> NADH + H+ + 2-Amino-3-oxo-4-phosphonooxybutyrate | cytosol | 1.1.1.262 | peg.5330 | -

Genes: peg.3393, peg.169, peg.2927, peg.5669, peg.5609, peg.5328, peg.2896, peg.5330, peg.2496